KBase model GCF_000219725.1: Pentose phosphate pathway
Organism: Gracilinema caldarium DSM 7334
11 reactions and 15 genes.
The model file names no subsystems; reactions are grouped by the subsystem or pathway that their identifiers have in BiGG, VMH, KEGG or MetaCyc, so a group may be only a fragment of its pathway.

1. ATP:D-ribose 5-phosphotransferase (rxn00772_c0), EC 2.7.1.15
   ATP + D-Ribose <=> ADP + H+ + ribose-5-phosphate  (cytosol)
   Genes: SPICA_RS04160
   KEGG R01051

2. D-ribose-5-phosphate aldose-ketose-isomerase (rxn00777_c0), EC 5.3.1.6
   ribose-5-phosphate <=> D-Ribulose5-phosphate  (cytosol)
   Genes: SPICA_RS11810 or SPICA_RS10610
   KEGG R01056

3. D-Ribulose-5-phosphate 3-epimerase (rxn01116_c0), EC 5.1.3.1
   D-Ribulose5-phosphate <=> D-Xylulose5-phosphate  (cytosol)
   Genes: SPICA_RS06950
   KEGG R01529

4. Sedoheptulose-7-phosphate:D-glyceraldehyde-3-phosphate glycolaldehyde transferase (rxn01200_c0), EC 2.2.1.1
   Glyceraldehyde3-phosphate + Sedoheptulose7-phosphate <=> ribose-5-phosphate + D-Xylulose5-phosphate  (cytosol)
   Genes: SPICA_RS01245 or SPICA_RS10605 or SPICA_RS10600
   KEGG R01641

5. ATP:D-ribose-5-phosphate diphosphotransferase (rxn00770_c0), EC 2.7.6.1
   ATP + ribose-5-phosphate <=> AMP + H+ + PRPP  (cytosol)
   Genes: SPICA_RS06975 and SPICA_RS01380
   KEGG R01049

6. ATP:2-dehydro-3-deoxy-D-gluconate 6-phosphotransferase (rxn01123_c0), EC 2.7.1.178, 2.7.1.45
   ATP + 2-keto-3-deoxygluconate <=> ADP + H+ + 2-Keto-3-deoxy-6-phosphogluconate  (cytosol)
   Genes: SPICA_RS13305 and SPICA_RS03165
   KEGG R01541

7. 2-dehydro-3-deoxy-D-gluconate-6-phosphate D-glyceraldehyde-3-phosphate-lyase (rxn03884_c0), EC 4.1.2.-, 4.1.2.14
   2-Keto-3-deoxy-6-phosphogluconate <=> Pyruvate + Glyceraldehyde3-phosphate  (cytosol)
   Genes: SPICA_RS03160
   KEGG R05605

8. 2-deoxy-D-ribose-5-phosphate acetaldehyde-lyase (D-glyceraldehyde-3-phosphate-forming) (rxn00784_c0), EC 4.1.2.4
   deoxyribose-5-phosphate <=> Acetaldehyde + Glyceraldehyde3-phosphate  (cytosol)
   Genes: SPICA_RS04650
   KEGG R01066

9. Deoxyribokinase (rxn01987_c0), EC 2.7.1.15
   ADP + H+ + deoxyribose-5-phosphate <=> ATP + Thyminose  (cytosol)
   Genes: SPICA_RS04160
   KEGG R02750

10. 6-Phospho-D-gluconate:NADP+ 2-oxidoreductase (decarboxylating) (rxn01115_c0), EC 1.1.1.351, 1.1.1.44
   NADP + 6-Phospho-D-gluconate => NADPH + CO2 + D-Ribulose5-phosphate  (cytosol)
   Genes: SPICA_RS13310
   KEGG R01528

11. beta-D-Glucose-6-phosphate:NADP+ 1-oxoreductase (rxn01975_c0), EC 1.1.1.49
   NADP + beta-D-Glucose 6-phosphate <=> NADPH + H+ + 6-phospho-D-glucono-1-5-lactone  (cytosol)
   Genes: SPICA_RS04880
   KEGG R02736